KBase model GCF_000177235.2: Citric Acid Cycle
Organism: Evansella cellulosilytica DSM 2522
3 reactions and 4 genes.
The model file names no subsystems; reactions are grouped by the subsystem or pathway that their identifiers have in BiGG, VMH, KEGG or MetaCyc, so a group may be only a fragment of its pathway.

- Fumarate + 2-Demethylmenaquinol 8 <-> Succinate + 2-Demethylmenaquinone 8 in the cytosol. fumarate reductase (EC 1.3.99.1), encoded by BCELL_RS15575 or BCELL_RS15580 or (BCELL_RS15570 and BCELL_RS15575).
- Fumarate + Menaquinol 8 <-> Succinate + Menaquinone 8 in the cytosol. fumarate reductase (EC 1.3.99.1), encoded by BCELL_RS15575 or BCELL_RS15580 or (BCELL_RS15570 and BCELL_RS15575).
- L-Malate + Menaquinone 8 -> Oxaloacetate + Menaquinol 8 in the cytosol. Malate dehydrogenase (menaquinone 8 as acceptor) (EC 1.1.99.16), encoded by BCELL_RS20975.

Genes: BCELL_RS15575, BCELL_RS15580, BCELL_RS15570, BCELL_RS20975